One subsystem of AGORA2 Klebsiella pneumoniae subsp rhinoscleris ATCC 13884, a genome-scale metabolic model of Klebsiella pneumoniae subsp rhinoscleris ATCC 13884, version 2.01: 16 reactions and 26 genes.
Reactions are grouped by the subsystem they have in other AGORA2 strains.

- 5-hydroxy-L-tryptophan + H+ -> CO2 + Serotonin in the cytoplasm. 5-Hydroxy-L-Tryptophan Decarboxy-Lyase (EC 4.1.1.28), encoded by BN1223_RS24945 or WP_020946927.1. MetaNetX MNXR95078.
- 5-hydroxykynurenine + H+ -> 5-Hydroxykynurenamine + CO2 in the cytoplasm. 5-Hydroxykynurenamine Decarboxy-Lyase (EC 4.1.1.28), encoded by BN1223_RS24945 or WP_020946927.1. MetaNetX MNXR279.
- 2 Acetyl-CoA <-> Acetoacetyl-CoA + CoA in the cytoplasm. Acetyl Coenzyme A C-Acetyltransferase (EC 2.3.1.9), encoded by BN1223_RS19835 or BN1223_RS25380 or BN1223_RS15985 or BN1223_RS09480 or BN1223_RS03765 or BN1223_RS09480 or BN1223_RS15985 or BN1223_RS19835 or BN1223_RS25380. Rhea 21039; KEGG R00238; MetaNetX MNXR95194.
- chorismate + L-glutamine -> anthranilate + L-glutamate + H+ + Pyruvate in the cytoplasm. anthranilate synthase (EC 4.1.3.27), encoded by 667127.3.689_1.peg or 667127.3.690_2_5.peg. MetaNetX MNXR32743.
- anthranilate + 5-Phospho-alpha-D-ribose 1-diphosphate -> Diphosphate + N-(5-Phospho-D-ribosyl)anthranilate in the cytoplasm. anthranilate phosphoribosyltransferase (EC 2.4.2.18), encoded by 667127.3.690_2_5.peg. MetaNetX MNXR68365.
- N-(5-Phospho-D-ribosyl)anthranilate <-> 1-(2-Carboxyphenylamino)-1-deoxy-D-ribulose 5-phosphate in the cytoplasm. phosphoribosylanthranilate isomerase (EC 5.3.1.24), encoded by 667127.3.691_9_6.peg. MetaNetX MNXR4422.
- 1-(2-Carboxyphenylamino)-1-deoxy-D-ribulose 5-phosphate + H+ -> C-(3-Indolyl)-glycerol 3-phosphate + CO2 + H2O in the cytoplasm. indole-3-glycerol-phosphate synthase (EC 4.1.1.48), encoded by 667127.3.691_9_6.peg. MetaNetX MNXR3091.
- C-(3-Indolyl)-glycerol 3-phosphate + L-serine -> Glyceraldehyde 3-phosphate + H2O + L-tryptophan in the cytoplasm. tryptophan synthase (indoleglycerol phosphate) (EC 4.2.1.20), encoded by 667127.3.692_11.peg or 667127.3.693_10.peg. MetaNetX MNXR7565.
- C-(3-Indolyl)-glycerol 3-phosphate <-> Glyceraldehyde 3-phosphate + Indole in the cytoplasm. (1S,2R)-1-C-(indol-3-yl)glycerol 3-phosphate (EC 4.2.1.20), encoded by (BN1223_RS04365 and BN1223_RS04360) or BN1223_RS21790 or WP_002890201.1 or BN1223_RS08380 or WP_004175376.1. MetaNetX MNXR9546.
- Indole + L-serine -> H2O + L-tryptophan in the cytoplasm. tryptophan synthase (indole) (EC 4.2.1.122, 4.2.1.20), encoded by (BN1223_RS04360 and BN1223_RS04365) or BN1223_RS08380 or WP_004175376.1 or BN1223_RS21790 or WP_002890201.1.
- H+ + L-tryptophan -> CO2 + Tryptamine in the cytoplasm. L-Tryptophan Decarboxy-Lyase (EC 4.1.1.28), encoded by BN1223_RS24945 or WP_020946927.1. Rhea 30342; KEGG R00685; MetaNetX MNXR101250.
- chorismate + Ammonium -> anthranilate + H2O + H+ + Pyruvate in the cytoplasm. anthranilate synthase 2 (EC 4.1.3.27), encoded by (BN1223_RS04345 and BN1223_RS04350) or WP_004152903.1. MetaNetX MNXR81688.
- 5-(beta-Formylethyl)-4,6-dihydroxypicolinate + H2O + NADP+ <-> 5-(beta-Carboxyethyl)-4,6-dihydroxypicolinate + 2 H+ + NADPH in the cytoplasm. 5-(2-Formylethyl)-4,6-dihydroxypicolinate: NADP+ Oxidoreductase, encoded by BN1223_RS15180 or WP_002920570.1 or WP_002913227.1.
- 5-(beta-Formylethyl)-4,6-dihydroxypicolinate + H2O + NAD+ <-> 5-(beta-Carboxyethyl)-4,6-dihydroxypicolinate + 2 H+ + NADH in the cytoplasm. 5-(2-Formylethyl)-4,6-dihydroxypicolinate: NAD+ Oxidoreductase, encoded by WP_002920570.1 or WP_002913227.1 or BN1223_RS15180.
- 2 3-hydroxyanthranilate + 4 O2 -> Cinnavalininate + 2 Hydrogen peroxide + 4 H+ + 2 superoxide in the cytoplasm. Catalase (EC 1.11.1.6), encoded by BN1223_RS16885. KEGG R02670.
- cis,cis-2-amino-3-(3-oxoprop-1-enyl)but-2-enedioate + H+ -> 2-aminomuconate 6-semialdehyde(1-) + CO2 in the cytoplasm. Picolinic Acid Decarboxylase (EC 4.1.1.45), encoded by WP_004180410.1. Rhea 16560; KEGG R04323; MetaNetX MNXR102410.

Genes: BN1223_RS24945, WP_020946927.1, BN1223_RS19835, BN1223_RS25380, BN1223_RS15985, BN1223_RS09480, BN1223_RS03765, 667127.3.690_2_5.peg, 667127.3.689_1.peg, BN1223_RS04345, BN1223_RS04350, WP_004152903.1, BN1223_RS15180, WP_002920570.1, WP_002913227.1, BN1223_RS16885, 667127.3.691_9_6.peg, WP_004180410.1, 667127.3.692_11.peg, 667127.3.693_10.peg, BN1223_RS04360, BN1223_RS04365, BN1223_RS08380, WP_004175376.1, BN1223_RS21790, WP_002890201.1

Subsystem: Tryptophan metabolism